One subsystem of 1403335.5 (emmamglass/Bacterial_Pathogens_GENRE_Database), a genome-scale metabolic model of Porphyromonas gingivalis 381: 5 reactions and 1 gene.
The model file names no subsystems; reactions are grouped by the subsystem or pathway that their identifiers have in BiGG, VMH, KEGG or MetaCyc, so a group may be only a fragment of its pathway.
Gene identifiers with a prefix, such as pcre:NCTC12858_01299, appear to be sequence matches in KEGG and can belong to other species.

- 7alpha,25-Dihydroxycholesterol + NAD <=> 7alpha,25-Dihydroxy-4-cholesten-3-one + NADH + H+ in the cytosol. cholest-5-ene-3beta,7alpha,25-triol:NAD+ 3-oxidoreductase (EC 1.1.1.181), encoded by pcre:NCTC12858_01299.
- 7alpha-Hydroxycholesterol + NAD <=> 7alpha-Hydroxycholest-4-en-3-one + NADH + H+ in the cytosol. 3beta-hydroxy-delta5-C27-steroid oxidoreductase (EC 1.1.1.181), encoded by pcre:NCTC12858_01299.
- 3beta,7alpha-Dihydroxy-5-cholestenoate + NAD <=> 7alpha-Hydroxy-3-oxo-4-cholestenoate + NADH + H+ in the cytosol. 3beta,7alpha-dihydroxy-5-cholestenoate:NAD+ 3-oxidoreductase (EC 1.1.1.181), encoded by pcre:NCTC12858_01299.
- 7alpha,27-Dihydroxycholesterol + NAD <=> 7alpha,26-Dihydroxy-4-cholesten-3-one + NADH + H+ in the cytosol. 7alpha,27-dihydroxycholesterol:NAD+ 3-oxidoreductase (EC 1.1.1.181), encoded by pcre:NCTC12858_01299.
- (24S)-Cholest-5-ene-3beta,7alpha,24-triol + NAD <=> 7alpha,24-Dihydroxy-4-cholesten-3-one + NADH + H+ in the cytosol. (24S)-cholest-5-ene-3beta,7alpha,24-triol:NAD+ 3-oxidoreductase (EC 1.1.1.181), encoded by pcre:NCTC12858_01299.

Subsystem: Primary bile acid biosynthesis